Lahtvee2016 - Automatically generated model for S. cerevisiae - temp36_3 (BioModels MODEL1511100027): Citrate cycle (TCA cycle)
Organism: Saccharomyces cerevisiae
10 reactions.

1. Isocitrate dehydrogenase [NADP], cytoplasmic (IDP2_1_OLD), EC 1.1.1.42
   NADP(+) + isocitrate -> NADPH + oxalosuccinate  (cytosol)

2. Isocitrate dehydrogenase [NADP], cytoplasmic (IDP2_2_OLD), EC 1.1.1.42
   oxalosuccinate -> 2-oxoglutarate + CO2  (cytosol)

3. Aconitate hydratase, mitochondrial (r0087), EC 4.2.1.3
   isocitrate <-> H2O + cis-aconitate  (mitochondria)

4. Aconitate hydratase, mitochondrial (r0086), EC 4.2.1.3
   citrate <-> H2O + cis-aconitate  (mitochondria)

5. Citrate synthase, mitochondrial (r0085), EC 2.3.3.1
   acetyl-CoA + oxaloacetate + H2O -> CoA + citrate  (mitochondria)

6. Isocitrate dehydrogenase [NAD] subunit 1, mitochondrial (r0088), EC 1.1.1.41
   NAD(+) + isocitrate -> NADH + 2-oxoglutarate + CO2  (mitochondria)

7. Alpha-ketoglutarate dehydrogenase (KGD1_OLD), EC 1.2.4.2
   NAD(+) + CoA + 2-oxoglutarate -> NADH + succinyl-CoA + CO2  (mitochondria)

8. Succinyl-CoA ligase [ADP-forming] subunit beta, mitochondrial (r0095), EC 6.2.1.5
   ATP + CoA + succinate <-> ADP + succinyl-CoA + phosphate  (mitochondria)

9. Isocitrate dehydrogenase [NADP], mitochondrial (IDP1_1_OLD), EC 1.1.1.42
   NADP(+) + isocitrate -> NADPH + oxalosuccinate  (mitochondria)

10. Isocitrate dehydrogenase [NADP], mitochondrial (IDP1_2_OLD), EC 1.1.1.42
   oxalosuccinate -> 2-oxoglutarate + CO2  (mitochondria)